Pyrimidine metabolism in Homo sapiens
Subsystem of Generic genome-scale metabolic model of Homo sapiens (QuantitativeBiology/ai-hackathon-humangem), a genome-scale metabolic model of Homo sapiens. It holds 76 reactions and 63 genes.

reaction | equation | compartment | EC | gene rule | PMID
2-Deoxyguanosine 5-Triphosphate Pyrophosphohydrolase | dGTP + H2O => dGMP + H+ + PPi | extracellular | 3.6.1.9 | ITPA | 15652174, 16752921, 17095758
DTTP Nucleotidohydrolase | dTTP + H2O <=> dTDP + H+ + Pi | extracellular | 3.6.1.39 | ENTPD1 or ENTPD3 or ENTPD8 | 1320895, 6097526, 6297538
DTDP Diphosphohydrolase | dTDP + H2O <=> dTMP + H+ + Pi | extracellular | 3.6.1.5 | ENTPD1 or ENTPD3 or ENTPD8 | 15652174, 16752921, 17095758
(R)-3-Amino-2-methylpropanoate:pyruvate aminotransferase | 2-methyl-3-oxopropanoate + alanine <=> D-3-amino-isobutanoate + pyruvate | mitochondria | 2.6.1.40 | AGXT2 | 5773299
NADPH:oxidized-thioredoxin oxidoreductase | H+ + NADPH + oxidized thioredoxin => NADP+ + thioredoxin | cytosol | 1.8.1.9 | TXNRD3 or TXNRD1 | 10462449, 11060283, 15110392
ATP:UMP phosphotransferase | ADP + UDP <=> ATP + UMP | cytosol | 2.7.4.14, 2.7.4.4 | CMPK1 | 10462544, 11912132, 132087, 7581800, 8867780
uridine 5'-monophosphate phosphohydrolase | H2O + UMP => Pi + uridine | cytosol | 3.1.3.5 | NT5C2 or NT5C1A or NT5C3A or NT5C or NT5E or NT5C3B or NT5C1B or NT5M | -
uridine/cytidine kinase (ITP) | ITP + uridine => H+ + IDP + UMP | cytosol | 2.7.1.48 | UCK1 or UCK2 | -
uridine:phosphate alpha-D-ribosyltransferase | Pi + uridine <=> ribose-1-phosphate + uracil | cytosol | 2.4.2.3 | UPP2 or UPP1 | 8339277
UMP:diphosphate phospho-alpha-D-ribosyltransferase | PRPP + uracil => PPi + UMP | cytosol | 2.4.2.9 | UPRT | -
5,6-Dihydrouracil:NADP+ oxidoreductase | 5,6-Dihydrouracil + NADP+ <=> H+ + NADPH + uracil | cytosol | 1.3.1.2 | DPYD | 15450176, 8429016
uracil hydro-lyase (adding D-ribose 5-phosphate | H2O + pseudouridine-5-phosphate <=> ribose-5-phosphate + uracil | cytosol | 4.2.1.70 | RPUSD4 | -
ATP:uridine 5'-phosphotransferase | ATP + uridine => ADP + H+ + UMP | cytosol | 2.7.1.48 | UCK1 or UCK2 or UCKL1 | 11306702, 9923963
uridine/cytidine kinase (dUTP) | dUTP + uridine => dUDP + H+ + UMP | cytosol | 2.7.1.48 | UCK1 or UCK2 or UCKL1 | 11306702, 11494055, 64250, 9923963
ATP:dUDP phosphotransferase | ADP + dUTP <=> ATP + dUDP | cytosol | 2.7.4.6 | NME3 or NME4 or NME7 or NME6 or NME1 or NME2 | 132087
ATP:CDP phosphotransferase | ADP + CTP <=> ATP + CDP | mitochondria | 2.7.4.6 | NME3 or NME4 or NME6 or NME1 or NME2 | 132087
HCO3-:L-glutamine amido-ligase (ADP-forming, carbamate-phosphorylating) | 2 ATP + glutamine + H2O + HCO3- => 2 ADP + carbamoyl-phosphate + glutamate + 2 H+ + Pi | cytosol | 6.3.5.5 | CAD | 2472341, 29209, 8089153
carbamoyl-phosphate:L-aspartate carbamoyltransferase | H+ + N-carbamoyl-L-aspartate + Pi <=> aspartate + carbamoyl-phosphate | cytosol | 2.1.3.2 | CAD | 13319326, 29209
UDP phosphohydrolase | H2O + UDP => H+ + Pi + UMP | endoplasmic reticulum | 3.6.1.5, 3.6.1.6 | ENTPD2 or ENTPD1 or ENTPD3 or CANT1 or ENTPD5 or ENTPD8 or ENTPD4 or ENTPD6 | 10858452
UDP phosphohydrolase | H2O + UDP => H+ + Pi + UMP | extracellular | 3.6.1.5, 3.6.1.6 | ENTPD2 or ENTPD1 or ENTPD3 or CANT1 or ENTPD5 or ENTPD8 or ENTPD4 or ENTPD6 | 10858452
UDP-glucose glucophosphohydrolase | H2O + UDP-glucose => glucose-1-phosphate + 2 H+ + UMP | cytosol | 3.6.1.8, 3.6.1.9, 3.6.1.45 | NUDT14 or ENPP1 | 11579996, 11946484, 12429023, 12846830, 1315502, 2822037, 2848456, 3001038, 4403504, 7532398, 7860751, 8001561
cytidine-5'-monophosphate phosphohydrolase | CMP + H2O => cytidine + Pi | cytosol | 3.1.3.5 | ACP3 or NT5C2 or NT5C1A or NT5C3A or NT5E or NT5C3B or NT5C1B | 7479738
GTP:cytidine 5'-phosphotransferase | cytidine + GTP => CMP + GDP + H+ | cytosol | 2.7.1.- | - | -
Cytidine aminohydrolase | cytidine + H2O => NH3 + uridine | cytosol | 3.5.4.5 | AICDA or CDA or APOBEC4 | 17066440, 17560270, 17640070, 17672864, 18306229
uridine/cytidine kinase (cytidine) | cytidine + dUTP => CMP + dUDP + H+ | cytosol | 2.7.1.48 | UCK2 or UCKL1 | 11306702, 9923963
cytidine-5'-monophosphate phosphohydrolase | CMP + H2O => cytidine + Pi | extracellular | 3.1.3.5 | ACP3 or NT5C2 or NT5C1A or NT5C3A or NT5E or NT5C3B or RBAK or NT5C1B | 7479738
CTP phosphohydrolase | CTP + H2O => CDP + H+ + Pi | extracellular | 3.6.1.5 | ENTPD1 or ENTPD3 or ENTPD8 | 15652174, 16752921, 17095758
CDP phosphohydrolase | CDP + H2O => CMP + H+ + Pi | extracellular | 3.6.1.5 | ENTPD1 or ENTPD3 or ENTPD8 | 15652174, 16752921, 17095758
UTP:pyruvate 2-O-phosphotransferase | H+ + PEP + UDP => pyruvate + UTP | cytosol | 2.7.1.40 | PKM or PKLR | 1009117, 7154942
pyruvate kinase (dTDP) | dTDP + H+ + PEP <=> dTTP + pyruvate | cytosol | 2.7.1.40 | PKM or PKLR | 8967971, 10585400
ATP:dTDP phosphotransferase | ADP + dTTP <=> ATP + dTDP | cytosol | 2.7.4.6 | NME3 or NME4 or NME7 or NME6 or NME1 or NME2 | 132087
ATP:dTMP phosphotransferase | ADP + dTDP <=> ATP + dTMP | cytosol | 2.7.4.12, 2.7.4.9 | DTYMK | 8845311
thymidylate 5'-phosphohydrolase | dTMP + H2O => Pi + thymidine | cytosol | 3.1.3.5, 3.1.3.35 | ACP3 or NT5C2 or NT5C1A or NT5C3A or NT5C or NT5E or NT5C3B or RBAK or NT5C1B or NT5M | 14235544, 15262124, 15990964
thymidine:phosphate deoxy-alpha-D-ribosyltransferase | 2-deoxy-D-ribose-1-phosphate + thymine <=> Pi + thymidine | cytosol | 2.4.2.1, 2.4.2.4 | TYMP | 15262124, 15990964
nucleoside-diphosphate kinase (dADP) | dADP + dTTP <=> dATP + dTDP | cytosol | 2.7.4.6 | NME3 or NME4 or NME7 or NME6 or NME1 or NME2 | 3026468
ATP:UDP phosphotransferase | ADP + UTP <=> ATP + UDP | cytosol | 2.7.4.6 | NME3 or NME4 or NME6 or NME1 or NME2 | 132087
UTP:ammonia ligase (ADP-forming) | ATP + NH3 + UTP => ADP + CTP + H+ + Pi | cytosol | 6.3.4.2 | CTPS2 or CTPS1 | 10064135, 7695960, 8365402, 932036
ATP:CDP phosphotransferase | ADP + CTP <=> ATP + CDP | cytosol | 2.7.4.6 | NME3 or NME4 or NME6 or NME1 or NME2 | 132087
UTP:L-glutamine amido-ligase (ADP-forming) | ATP + glutamine + H2O + UTP => ADP + CTP + glutamate + 2 H+ + Pi | cytosol | 6.3.4.2 | CTPS2 or CTPS1 | 16820675, 932036
uridine triphosphate pyrophosphohydrolase | H2O + UTP => H+ + PPi + UMP | extracellular | 3.6.1.9 | - | 15652174, 16752921, 17095758
5,6-Dihydrouracil amidohydrolase | 5,6-Dihydrouracil + H2O => 3-ureidopropionate + H+ | cytosol | 3.5.2.2 | DPYS | 2827580
5,6-dihydrothymine:NAD+ oxidoreductase | H+ + NADH + thymine => dihydrothymine + NAD+ | cytosol | 1.3.1.2 | DPYD | 1260500, 8615641
(R)-5,6-dihydrothymine amidohydrolase | dihydrothymine + H2O => 3-ureidoisobutyrate + H+ | cytosol | 3.5.2.2 | DPYS | 17065093
(R)-3-ureidoisobutyrate amidohydrolase | 3-ureidoisobutyrate + H+ + H2O => CO2 + D-3-amino-isobutanoate + NH3 | cytosol | 3.5.1.6 | UPB1 | 10542323, 3678231, 11508704, 5773299
5,6-dihydrothymine:NAD+ oxidoreductase | H+ + NADH + thymine => dihydrothymine + NAD+ | mitochondria | 1.3.1.2 | DPYD | 1260500, 8615641
5,6-Dihydrothymine:NADP+ oxidoreductase | H+ + NADPH + thymine => dihydrothymine + NADP+ | cytosol | 1.3.1.2 | DPYD | 15450176
(S)-dihydroorotate:NAD+ oxidoreductase | (S)-dihydroorotate + FMN <=> orotate + FMNH2 | cytosol | 1.3.5.2, 1.3.1.14 | DHODH | 184741, 199900, 216313, 2540819, 3733756, 6186531, 7196415, 8925840, 9179295
Orotidine-5'-phosphate:diphosphate phospho-alpha-D-ribosyl-transferase | orotate + PRPP => orotidine-5-phosphate + PPi | cytosol | 2.4.2.10 | UMPS | 6338005
orotidine-5'-phosphate carboxy-lyase (UMP-forming) | H+ + orotidine-5-phosphate => CO2 + UMP | cytosol | 4.1.1.23 | UMPS | 856170, 8631878, 9042911
(S)-dihydroorotate amidohydrolase | (S)-dihydroorotate + H2O <=> H+ + N-carbamoyl-L-aspartate | cytosol | 3.5.2.3 | CAD | 2903106, 4831620
ATP:dCDP phosphotransferase | ADP + dCTP <=> ATP + dCDP | cytosol | 2.7.4.6 | NME3 or NME4 or NME7 or NME6 or NME1 or NME2 | 11768308, 2546816, 2832402
ATP:dCMP phosphotransferase | ADP + dCDP <=> ATP + dCMP | cytosol | 2.7.4.14 | CMPK1 | 10462544, 11912132
2'-deoxycytidine 5'-monophosphate phosphohydrolase | dCMP + H2O => deoxycytidine + Pi | cytosol | 3.1.3.5 | ACP3 or NT5C2 or NT5C1A or NT5C3A or NT5C or NT5E or NT5C3B or RBAK or NT5C1B | 11690631, 17405878, 6284244, 7999131
ATP:deoxycitidine 5'-phosphotransferase | ATP + deoxycytidine => ADP + dCMP + H+ | cytosol | 2.7.1.74 | DCK | 12036920, 1657002, 213049, 8399394, 9342341, 9593124
deoxycytidine aminohydrolase | deoxycytidine + H2O => deoxyuridine + NH3 | cytosol | 3.5.4.5 | AICDA or CDA | -
thymidine kinase (deoxyuridine) | deoxyuridine + dGTP => dGDP + dUMP + H+ | cytosol | 2.7.1.21 | - | 11812127
2'-deoxyuridine 5'-monophosphate phosphohydrolase | dUMP + H2O => deoxyuridine + Pi | cytosol | 3.1.3.- | NT5C or NT5M | -
5,10-Methylenetetrahydrofolate:dUMP C-methyltransferase | 5,10-methylene-THF + dUMP => dihydrofolate + dTMP | cytosol | 2.1.1.45 | TYMS | 15375535, 15992031, 34155, 3567221, 8621617
dCTP aminohydrolase | dCTP + H2O => dUTP + NH3 | cytosol | 3.5.4.13 | - | -
DUTP Diphosphatase | dUTP + H2O => dUMP + H+ + PPi | cytosol | - | - | -
ATP:dUDP phosphotransferase | ATP + dUDP => ADP + dUTP | mitochondria | 2.7.4.6 | NME3 or NME4 or NME7 or NME6 or NME1 or NME2 | 132087
dUTP nucleotidohydrolase | dUTP + H2O => dUMP + H+ + PPi | mitochondria | 3.6.1.23, 3.6.1.9 | DUT | 8631816
2'-deoxyuridine 5'-triphosphate:oxydized-thioredoxin 2'-oxidoreductase | dUTP + H2O + oxidized thioredoxin <=> thioredoxin + UTP | mitochondria | 1.17.4.1 | (RRM2B and TXN2 and RRM1 and RRM2) or (RRM2B and TXN and RRM1 and RRM2) | 6997299, 8483833
2'-deoxyadenosine 5'-diphosphate:oxidized-thioredoxin 2'-oxidoreductase | dADP + H2O + mitooxidized thioredoxin => ADP + mitothioredoxin | mitochondria | 1.17.4.1 | (RRM2B and TXN2 and RRM1 and RRM2) or (RRM2B and TXN and RRM1 and RRM2) | 5553404, 5671058
NADPH:oxidized-thioredoxin oxidoreductase | H+ + mitooxidized thioredoxin + NADPH => mitothioredoxin + NADP+ | mitochondria | 1.8.1.9 | TXNRD2 or TXNRD3 or TXNRD1 | 5553404, 5671058
nucleoside-diphosphate kinase (dADP) | dADP + dTTP <=> dATP + dTDP | mitochondria | 2.7.4.6 | NME3 or NME4 or NME7 or NME6 or NME1 or NME2 | 3026468
deoxythymidylate kinase (dADP) | dADP + dTDP <=> dATP + dTMP | mitochondria | 2.7.4.9 | DTYMK | 8024690
thymidylate 5'-phosphohydrolase | dTMP + H2O => Pi + thymidine | mitochondria | 3.1.3.5, 3.1.3.35 | ACP3 or NT5C3A or NT5C or NT5E or NT5C1B or NT5M | 14235544, 15262124, 15990964
DTMP Kinase in Mitochondria | ATP + dTMP => ADP + dTDP | mitochondria | 2.7.4.9 | DTYMK | 17403938
nucleoside-diphosphate kinase (dADP) | dADP + dTTP <=> dATP + dTDP | nucleus | 2.7.4.6 | NME3 or NME4 or NME7 or NME6 or NME1 or NME2 | 3026468
deoxythymidylate kinase (dADP) | dADP + dTDP <=> dATP + dTMP | nucleus | 2.7.4.9 | DTYMK | 8024690
2'-deoxyuridine 5'-triphosphate:oxydized-thioredoxin 2'-oxidoreductase | thioredoxin + UTP => dUTP + H2O + oxidized thioredoxin | nucleus | 1.17.4.1 | (RRM2B and TXN2 and RRM1 and RRM2) or (RRM2B and TXN and RRM1 and RRM2) | 6997299, 8483833
thymidine kinase (deoxyuridine) | deoxyuridine + dGTP => dGDP + dUMP + H+ | mitochondria | 2.7.1.21 | TK2 | 11812127
2'-deoxyguanosine 5'-diphosphate:oxidized-thioredoxin 2'-oxidoreductase | dGDP + H2O + mitooxidized thioredoxin => GDP + mitothioredoxin | mitochondria | 1.17.4.1 | (RRM2B and TXN2 and RRM1 and RRM2) or (RRM2B and TXN and RRM1 and RRM2) | 5553404, 5671058
2-deoxy-D-ribose-1-phosphate hydrolysis | 2-deoxy-D-ribose-1-phosphate + H2O => deoxyribose + Pi | cytosol | - | - | -
Cytosine aminohydrolase | cytosine + H2O => NH3 + uracil | cytosol | - | - | -